Model exported by TranSyT software (merlin-sysbio/kb_transyt): Reactions with no subsystem
Organism: Escherichia coli str. K-12 substr. MG1655
29 reactions and 7 genes.

1. TO6900010
   (CH3)3NO + H+ + Menaquinol 8 → H2O + (CH3)3N + Menaquinone 8  (external)
   Genes: torD and torA and torC

2. TZ3101544
   ATP [internal] + Fe2+ [external] + H2O [internal] + Cu2+ [internal] → H+ [internal] + Fe2+ [internal] + ADP [internal] + Phosphate [internal] + Cu2+ [external]
   Genes: copA

3. TZ3101381
   Ni2+ [internal] + Hg2+ [external] + ATP [internal] + H2O [internal] → Hg2+ [internal] + H+ [internal] + Ni2+ [external] + ADP [internal] + Phosphate [internal]
   Genes: zntA

4. TZ3101457
   Hg2+ [internal] + ATP [internal] + Ni2+ [external] + H2O [internal] → Ni2+ [internal] + H+ [internal] + Hg2+ [external] + Phosphate [internal] + ADP [internal]
   Genes: zntA

5. TZ3101387
   Ni2+ [internal] + ATP [internal] + Co2+ [external] + H2O [internal] → H+ [internal] + Ni2+ [external] + Phosphate [internal] + ADP [internal] + Co2+ [internal]
   Genes: zntA

6. TZ3100011
   ATP [internal] + Co2+ [internal] + H2O [internal] + Cd2+ [external] → Cd2+ [internal] + H+ [internal] + Co2+ [external] + Phosphate [internal] + ADP [internal]
   Genes: zntA

7. TZ3100008
   Cd2+ [internal] + ATP [internal] + Co2+ [external] + H2O [internal] → H+ [internal] + Phosphate [internal] + ADP [internal] + Co2+ [internal] + Cd2+ [external]
   Genes: zntA

8. TZ3100010
   ATP [internal] + Co2+ [internal] + Zn2+ [external] + H2O [internal] → H+ [internal] + Co2+ [external] + ADP [internal] + Phosphate [internal] + Zn2+ [internal]
   Genes: zntA

9. TZ3101386
   Hg2+ [external] + ATP [internal] + Zn2+ [internal] + H2O [internal] → Hg2+ [internal] + H+ [internal] + Phosphate [internal] + ADP [internal] + Zn2+ [external]
   Genes: zntA

10. TZ3101383
   Ni2+ [internal] + ATP [internal] + Zn2+ [external] + H2O [internal] → H+ [internal] + Ni2+ [external] + ADP [internal] + Phosphate [internal] + Zn2+ [internal]
   Genes: zntA

11. TZ3101460
   Ni2+ [external] + ATP [internal] + Zn2+ [internal] + H2O [internal] → Ni2+ [internal] + H+ [internal] + Phosphate [internal] + ADP [internal] + Zn2+ [external]
   Genes: zntA

12. TZ3100015
   Cd2+ [internal] + ATP [internal] + Zn2+ [external] + H2O [internal] → H+ [internal] + ADP [internal] + Phosphate [internal] + Zn2+ [internal] + Cd2+ [external]
   Genes: zntA

13. TZ3100215
   ATP [internal] + Co2+ [external] + Zn2+ [internal] + H2O [internal] → H+ [internal] + ADP [internal] + Phosphate [internal] + Co2+ [internal] + Zn2+ [external]
   Genes: zntA

14. TZ3101456
   ATP [internal] + Zn2+ [external] + Cu2+ [internal] + H2O [internal] → H+ [internal] + Phosphate [internal] + Zn2+ [internal] + ADP [internal] + Cu2+ [external]
   Genes: zntA

15. TZ3100216
   ATP [internal] + Zn2+ [internal] + H2O [internal] + Cd2+ [external] → Cd2+ [internal] + H+ [internal] + ADP [internal] + Phosphate [internal] + Zn2+ [external]
   Genes: zntA

16. TZ3101463
   Hg2+ [internal] + ATP [internal] + Zn2+ [external] + H2O [internal] → H+ [internal] + Hg2+ [external] + Zn2+ [internal] + Phosphate [internal] + ADP [internal]
   Genes: zntA

17. TZ3101469
   Hg2+ [external] + ATP [internal] + H2O [internal] + Cu2+ [internal] → Hg2+ [internal] + H+ [internal] + Phosphate [internal] + ADP [internal] + Cu2+ [external]
   Genes: zntA

18. TZ3101470
   Hg2+ [internal] + ATP [internal] + H2O [internal] + Cd2+ [external] → Cd2+ [internal] + Hg2+ [external] + H+ [internal] + ADP [internal] + Phosphate [internal]
   Genes: zntA

19. TZ3101391
   Hg2+ [external] + ATP [internal] + Co2+ [internal] + H2O [internal] → Hg2+ [internal] + H+ [internal] + Co2+ [external] + ADP [internal] + Phosphate [internal]
   Genes: zntA

20. TZ3101468
   Hg2+ [internal] + ATP [internal] + Co2+ [external] + H2O [internal] → Hg2+ [external] + H+ [internal] + ADP [internal] + Phosphate [internal] + Co2+ [internal]
   Genes: zntA

21. TZ3101464
   Ni2+ [external] + ATP [internal] + Co2+ [internal] + H2O [internal] → Ni2+ [internal] + H+ [internal] + Co2+ [external] + Phosphate [internal] + ADP [internal]
   Genes: zntA

22. TZ3101462
   ATP [internal] + Co2+ [external] + H2O [internal] + Cu2+ [internal] → H+ [internal] + ADP [internal] + Co2+ [internal] + Phosphate [internal] + Cu2+ [external]
   Genes: zntA

23. TZ3101392
   Ni2+ [internal] + ATP [internal] + H2O [internal] + Cd2+ [external] → Cd2+ [internal] + H+ [internal] + Ni2+ [external] + ADP [internal] + Phosphate [internal]
   Genes: zntA

24. TZ3101459
   Cd2+ [internal] + Ni2+ [external] + ATP [internal] + H2O [internal] → Ni2+ [internal] + H+ [internal] + Phosphate [internal] + ADP [internal] + Cd2+ [external]
   Genes: zntA

25. TZ3101466
   ATP [internal] + Cu2+ [internal] + H2O [internal] + Cd2+ [external] → Cd2+ [internal] + H+ [internal] + Phosphate [internal] + ADP [internal] + Cu2+ [external]
   Genes: zntA

26. TZ3101394
   Cd2+ [internal] + Hg2+ [external] + ATP [internal] + H2O [internal] → Hg2+ [internal] + H+ [internal] + ADP [internal] + Phosphate [internal] + Cd2+ [external]
   Genes: zntA

27. TZ3101452
   Ni2+ [external] + ATP [internal] + H2O [internal] + Mg [internal] → Ni2+ [internal] + H+ [internal] + Mg [external] + ADP [internal] + Phosphate [internal]
   Genes: mgtA

28. TZ3101461
   Ni2+ [external] + ATP [internal] + H2O [internal] + Cu2+ [internal] → Ni2+ [internal] + H+ [internal] + Phosphate [internal] + ADP [internal] + Cu2+ [external]
   Genes: zntA

29. TI0024493
   CPD0-2380 → CPD0-2380  (internal)
   Genes: tehA